Polyprenyl Metabolism in an organism or community that the file does not name
Subsystem of SRR9220777.asm1 (Gibbons-Lab/2021_microbiome_course_data), a genome-scale metabolic model of an organism or community that the file does not name. It holds 8 reactions and 3 genes.
The model file names no subsystems; reactions are grouped by the subsystem or pathway that their identifiers have in BiGG, VMH, KEGG or MetaCyc, so a group may be only a fragment of its pathway.

1. HMEDS
   2-C-methyl-D-erythritol 2,4-cyclodiphosphate + 2 Reduced ferredoxin → 2 Oxidized ferredoxin + H2O + Hmbpp c  (cytosol)
   Genes: k141_14_148

2. HMEDR
   2 H+ + Hmbpp c + Nicotinamide adenine dinucleotide - reduced → H2O + Isopentenyl diphosphate + Nicotinamide adenine dinucleotide  (cytosol)
   Genes: k141_14_59

3. DCPDPS
   Farnesyl diphosphate + 7 Isopentenyl diphosphate → (E,E,E,E,E,E,E,Z,Z) Decaprenyl diphosphate + 7 Diphosphate  (cytosol)
   MetaNetX MNXR97190

4. UDPDPS2
   (E,E,E,E,E,E,E,Z,Z) Decaprenyl diphosphate + Isopentenyl diphosphate + H+ → Diphosphate + Undecaprenyl diphosphate  (cytosol)
   Genes: k141_14_145
   MetaNetX MNXR105053

5. Decaprenyl synthase (DPPS), EC 2.5.1.91
   Farnesyl diphosphate + 7 Isopentenyl diphosphate → All trans Decaprenyl diphosphate + 7 Diphosphate  (cytosol)
   Genes: k141_14_145
   Rhea 27802, 27803; KEGG R09249; MetaNetX MNXR97778

6. Undecaprenyl-diphosphate synthase (UDPDPS)
   All trans Decaprenyl diphosphate + Isopentenyl diphosphate + H+ → Diphosphate + Undecaprenyl diphosphate  (cytosol)
   Genes: k141_14_145
   MetaNetX MNXR105052

7. IPDPUDCT
   Geranylgeranyl diphosphate + 7 Isopentenyl diphosphate + H+ → 7 Diphosphate + Undecaprenyl diphosphate  (cytosol)
   Genes: k141_14_145

8. 2C-methyl-D-erythritol 2,4 cyclodiphosphate dehydratase (MECDPDH)
   2-C-methyl-D-erythritol 2,4-cyclodiphosphate + H+ → 1-hydroxy-2-methyl-2-(E)-butenyl 4-diphosphate + H2O  (cytosol)
   Genes: k141_14_148
   MetaNetX MNXR101447

Genes: k141_14_145, k141_14_59, k141_14_148